One subsystem of Path2Models BMID000000142555, a genome-scale metabolic model of Helicobacter pylori PeCan18: 5 reactions and 4 genes.
The model assigns no subsystems; reactions are grouped by the KEGG pathway of their KEGG reaction, so a group may be only a fragment of its pathway. Arrows are two-way because the pipeline did not curate directions.

reaction | equation | compartment | EC | gene rule | PMID
alpha-D-Glucose 1-phosphate 1,6-phosphomutase | alpha-D-glucose 6-phosphate(2-) <-> alpha-D-glucose 1-phosphate(2-) | intracellular | 5.4.2.10, 5.4.2.2, 5.4.2.5, 5.4.2.6, 5.4.2.8 | HPPC18_06365 | -
UTP:alpha-D-glucose-1-phosphate uridylyltransferase | H(+) + diphosphate(3-) + UDP-D-glucose(2-) <-> H(+) + UTP (3-) + alpha-D-glucose 1-phosphate(2-) | intracellular | 2.7.7.9 | HPPC18_03125 | -
ATP:alpha-D-glucose 6-phosphotransferase | H(+) + alpha-D-glucose 6-phosphate(2-) + ADP <-> ATP + alpha-D-glucose | intracellular | 2.7.1.1, 2.7.1.2 | HPPC18_05465 | -
alpha-D-Glucose 6-phosphate phosphohydrolase | H2O + alpha-D-glucose 6-phosphate(2-) <-> phosphate + alpha-D-glucose | intracellular | 3.1.3.9 | HPPC18_05465 | -
UDP-glucose 4-epimerase | UDP-D-glucose(2-) <-> UDP-alpha-D-galactose | intracellular | 5.1.3.2 | HPPC18_05415 | -

Subsystem: Galactose metabolism